EMBL GEMs Halomonas xinjiangensis TRM 0175: Cysteine Metabolism
Organism: Halomonas xinjiangensis TRM 0175
12 reactions and 18 genes.
The model file names no subsystems; reactions are grouped by the subsystem or pathway that their identifiers have in BiGG, VMH, KEGG or MetaCyc, so a group may be only a fragment of its pathway.

reaction | equation | compartment | EC | gene rule | PMID
AMPTASECG: Alanyl aminopeptidase (cys-gly) | Cys-Gly + H2O => L-Cysteine + Glycine | cytosol | 3.4.13.18 | WP_043528417.1 or WP_043529505.1 or WP_043529571.1 or WP_043530280.1 | -
CYSDSF: Cysteine desulfurase | L-Cysteine => L-Alanine + Sulfur | cytosol | - | WP_043529571.1 | -
SADT2: Sulfate adenyltransferase | ATP + GTP + H2O + Sulfate => Adenosine 5'-phosphosulfate + GDP + Phosphate + Diphosphate | cytosol | 2.7.7.4 | WP_043529104.1 or (WP_043530141.1 and WP_043530142.1) | -
ADSK: Adenylyl-sulfate kinase | Adenosine 5'-phosphosulfate + ATP => ADP + H+ + 3'-Phosphoadenylyl sulfate | cytosol | 2.7.1.25 | WP_043531849.1 | -
PAPSR: Phosphoadenylyl-sulfate reductase (thioredoxin) | 3'-Phosphoadenylyl sulfate + Reduced thioredoxin => 2 H+ + Adenosine 3',5'-bisphosphate + Sulfite + Oxidized thioredoxin | cytosol | 1.8.4.8 | WP_043530508.1 or WP_043530510.1 or (WP_043529188.1 and WP_043530510.1) or (WP_043530508.1 and WP_043530510.1) | -
BPNT: 3',5'-bisphosphate nucleotidase | H2O + Adenosine 3',5'-bisphosphate => AMP + Phosphate | cytosol | 3.1.3.7 | WP_043531880.1 | -
SULR: Sulfite reductase  NADPH2 | 5 H+ + 3 NADPH + Sulfite => 3 H2O + Hydrogen sulfide + 3 NADP+ | cytosol | 1.8.1.2 | WP_043525887.1 | -
CYSS: Cysteine synthase | O-Acetyl-L-serine + Hydrogen sulfide => Acetate + L-Cysteine + H+ | cytosol | 2.5.1.65 | WP_043526628.1 | -
PAPSR2: Phosphoadenylyl-sulfate reductase (glutaredoxin) | Glutaredoxin (reduced) + 3'-Phosphoadenylyl sulfate => Glutaredoxin (oxidized) + 2 H+ + Adenosine 3',5'-bisphosphate + Sulfite | cytosol | 1.8.4.8 | WP_043525902.1 or WP_043526456.1 or WP_043530510.1 or (WP_043525902.1 and WP_043530510.1) or (WP_043526456.1 and WP_043530510.1) | -
SERAT: Serine O-acetyltransferase | Acetyl-CoA + L-Serine <=> O-Acetyl-L-serine + CoA | cytosol | 2.3.1.30 | WP_043529574.1 | -
SLCYSS: O-acetyl-L-serine sulfhydrylase | O-Acetyl-L-serine + Thiosulfate => Acetate + S-Sulfo-L-cysteine | cytosol | 2.5.1.47 | WP_043526230.1 or WP_043526628.1 | -
SCYSSL: S-sulfo-L-cysteine sulfite lyase | 2 Reduced glutathione + S-Sulfo-L-cysteine => L-Cysteine + Oxidized glutathione + H+ + Sulfite | cytosol | - | - | -

Genes: WP_043531849.1, WP_043528417.1, WP_043529505.1, WP_043529571.1, WP_043530280.1, WP_043531880.1, WP_043526628.1, WP_043530508.1, WP_043530510.1, WP_043529188.1, WP_043525902.1, WP_043526456.1, WP_043529104.1, WP_043530141.1, WP_043530142.1, WP_043529574.1, WP_043526230.1, WP_043525887.1